Microbial metabolism in diverse environments - Chlamydia trachomatis Sweden2
KEGG pathway csw01120
Organism: Chlamydia trachomatis Sweden2 (Prokaryotes > Bacteria > Chlamydiota > Chlamydia)
Genes are placed on KEGG's reference pathway by orthology. The organism may not use every step.
Class: Pathway map

Pentose phosphate pathway (Pentose phosphate cycle) (module M00004, complete in this genome):
1) beta-D-Glucose 6-phosphate <=> D-Glucono-1,5-lactone 6-phosphate. beta-D-Glucose 6-phosphate + NADP+ <=> D-Glucono-1,5-lactone 6-phosphate + NADPH + H+ (R02736, EC 1.1.1.363, 1.1.1.49). Catalysed by glucose-6-phosphate 1-dehydrogenase: zwf (SW2_1861). Alternatively: beta-D-Glucose 6-phosphate + NAD+ <=> D-Glucono-1,5-lactone 6-phosphate + NADH + H+ (R10907, EC 1.1.1.363). Catalysed by glucose-6-phosphate 1-dehydrogenase: zwf.
2) D-Glucono-1,5-lactone 6-phosphate <=> 6-Phospho-D-gluconate. D-Glucono-1,5-lactone 6-phosphate + H2O <=> 6-Phospho-D-gluconate (R02035, EC 3.1.1.31). Catalysed by 6-phosphogluconolactonase: devB (SW2_1871).
3) 6-Phospho-D-gluconate <=> D-Ribulose 5-phosphate. 6-Phospho-D-gluconate + NADP+ <=> D-Ribulose 5-phosphate + CO2 + NADPH + H+ (R01528, EC 1.1.1.44). Catalysed by 6-phosphogluconate dehydrogenase: gnd (SW2_0641). Alternatively: 6-Phospho-D-gluconate + NAD+ <=> D-Ribulose 5-phosphate + CO2 + NADH + H+ (R10221, EC 1.1.1.343). Catalysed by 6-phosphogluconate dehydrogenase: gnd.
4) D-Ribulose 5-phosphate <=> D-Xylulose 5-phosphate (R01529, EC 5.1.3.1). Catalysed by ribulose-phosphate 3-epimerase: araD (SW2_1221).
5) From the product of step 3: D-Ribulose 5-phosphate <=> D-Ribose 5-phosphate. D-Ribose 5-phosphate <=> D-Ribulose 5-phosphate (R01056, EC 5.3.1.6). Catalysed by ribose 5-phosphate isomerase A: rpiA (SW2_2141).
6) D-Ribose 5-phosphate + D-Xylulose 5-phosphate <=> Sedoheptulose 7-phosphate + D-Glyceraldehyde 3-phosphate. Sedoheptulose 7-phosphate + D-Glyceraldehyde 3-phosphate <=> D-Ribose 5-phosphate + D-Xylulose 5-phosphate (R01641, EC 2.2.1.1). Catalysed by transketolase: tktB (SW2_7621).
7) Sedoheptulose 7-phosphate + D-Glyceraldehyde 3-phosphate <=> D-Erythrose 4-phosphate + D-Fructose 6-phosphate (R08575, EC 2.2.1.2). Catalysed by transaldolase: tal (SW2_3151).
8) D-Erythrose 4-phosphate + D-Xylulose 5-phosphate <=> D-Fructose 6-phosphate + D-Glyceraldehyde 3-phosphate. D-Fructose 6-phosphate + D-Glyceraldehyde 3-phosphate <=> D-Erythrose 4-phosphate + D-Xylulose 5-phosphate (R01067, EC 2.2.1.1). Catalysed by transketolase: tktB.
9) D-Fructose 6-phosphate <=> alpha-D-Glucose 6-phosphate. alpha-D-Glucose 6-phosphate <=> D-Fructose 6-phosphate (R13199, EC 5.3.1.9). Catalysed by glucose-6-phosphate isomerase: pgi (SW2_3831).
10) alpha-D-Glucose 6-phosphate <=> beta-D-Glucose 6-phosphate (R02739, EC 5.3.1.9). Catalysed by glucose-6-phosphate isomerase: pgi.

Reductive pentose phosphate cycle (Calvin cycle) (module M00165, partly present):
1) CO2 + D-Ribulose 1,5-bisphosphate <=> 3-Phospho-D-glycerate. Reaction R00024. No gene is listed for this step.
2) 3-Phospho-D-glycerate <=> 3-Phospho-D-glyceroyl phosphate. ATP + 3-Phospho-D-glycerate <=> ADP + 3-Phospho-D-glyceroyl phosphate (R01512, EC 2.7.2.3). Catalysed by phosphoglycerate kinase: pgk (SW2_7051).
3) 3-Phospho-D-glyceroyl phosphate <=> D-Glyceraldehyde 3-phosphate. D-Glyceraldehyde 3-phosphate + Orthophosphate + NAD+ <=> 3-Phospho-D-glyceroyl phosphate + NADH + H+ (R01061, EC 1.2.1.12). Catalysed by glyceraldehyde 3-phosphate dehydrogenase (phosphorylating): gapA (SW2_5151).
4) D-Glyceraldehyde 3-phosphate <=> Glycerone phosphate (R01015, EC 5.3.1.1). Catalysed by triosephosphate isomerase (TIM): tpiS (SW2_3311).
5) D-Glyceraldehyde 3-phosphate + Glycerone phosphate <=> D-Fructose 1,6-bisphosphate. D-Fructose 1,6-bisphosphate <=> Glycerone phosphate + D-Glyceraldehyde 3-phosphate (R01068, EC 4.1.2.13). Catalysed by fructose-bisphosphate aldolase, class I: dhnA (SW2_2161).
6) D-Fructose 1,6-bisphosphate <=> D-Fructose 6-phosphate. Reaction R00762. No gene is listed for this step.
7) D-Fructose 6-phosphate + D-Glyceraldehyde 3-phosphate <=> D-Erythrose 4-phosphate + D-Xylulose 5-phosphate. Reaction R01067 (tktB), as in step 8 of module M00004.
8) D-Erythrose 4-phosphate + Glycerone phosphate <=> Sedoheptulose 1,7-bisphosphate. Sedoheptulose 1,7-bisphosphate <=> Glycerone phosphate + D-Erythrose 4-phosphate (R01829, EC 4.1.2.13). Catalysed by fructose-bisphosphate aldolase, class I: dhnA.
9) From the product of step 7: D-Erythrose 4-phosphate + D-Fructose 6-phosphate <=> Sedoheptulose 7-phosphate + D-Glyceraldehyde 3-phosphate. Reaction R08575 (tal), as in step 7 of module M00004.
10) From the product of step 8: Sedoheptulose 1,7-bisphosphate <=> Sedoheptulose 7-phosphate. Reaction R01845. No gene is listed for this step.
11) Sedoheptulose 7-phosphate + D-Glyceraldehyde 3-phosphate <=> D-Ribose 5-phosphate + D-Xylulose 5-phosphate. Reaction R01641 (tktB), as in step 6 of module M00004.
12) D-Ribose 5-phosphate <=> D-Ribulose 5-phosphate. Reaction R01056 (rpiA), as in step 5 of module M00004.
13) From the product of step 11: D-Xylulose 5-phosphate <=> D-Ribulose 5-phosphate. Reaction R01529 (araD), as in step 4 of module M00004.
14) D-Ribulose 5-phosphate <=> D-Ribulose 1,5-bisphosphate. Reaction R01523. No gene is listed for this step.

Further reactions:
- Acetyl-CoA <=> Malonyl-CoA. ATP + Acetyl-CoA + HCO3- <=> ADP + Orthophosphate + Malonyl-CoA (R00742, EC 6.4.1.2). Catalysed by acetyl-CoA carboxylase, biotin carboxylase subunit: accC (SW2_1251); acetyl-CoA carboxylase carboxyl transferase subunit alpha: accA (SW2_2671); acetyl-CoA carboxylase carboxyl transferase subunit beta: accD (SW2_2951); acetyl-CoA carboxylase biotin carboxyl carrier protein: accB (SW2_1241).
- Fumarate <=> (S)-Malate. (S)-Malate <=> Fumarate + H2O (R01082, EC 4.2.1.2). Catalysed by fumarate hydratase, class II: fumC (SW2_8711).
- Oxaloacetate <=> (S)-Malate. (S)-Malate + NAD+ <=> Oxaloacetate + NADH + H+ (R00342, EC 1.1.1.37). Catalysed by malate dehydrogenase: mdhC (SW2_3811).
- Succinate <=> Succinyl-CoA. ATP + Succinate + CoA <=> ADP + Orthophosphate + Succinyl-CoA (R00405, EC 6.2.1.5). Catalysed by succinyl-CoA synthetase alpha subunit: sucD (SW2_8371); succinyl-CoA synthetase beta subunit: sucC (SW2_8361).
- Glycine <=> L-Serine. 5,10-Methylenetetrahydrofolate + Glycine + H2O <=> Tetrahydrofolate + L-Serine (R00945, EC 2.1.2.1). Catalysed by glycine hydroxymethyltransferase: glyA (SW2_4401).
- 2-Phospho-D-glycerate <=> Phosphoenolpyruvate. 2-Phospho-D-glycerate <=> Phosphoenolpyruvate + H2O (R00658, EC 4.2.1.11). Catalysed by enolase 1/2/3: eno (SW2_5971).
- 10-Formyltetrahydrofolate <=> 5,10-Methenyltetrahydrofolate. 5,10-Methenyltetrahydrofolate + H2O <=> 10-Formyltetrahydrofolate + H+ (R01655, EC 3.5.4.9). Catalysed by methylenetetrahydrofolate dehydrogenase (NADP+) / methenyltetrahydrofolate cyclohydrolase: folD (SW2_0791).
- 5,10-Methenyltetrahydrofolate <=> 5,10-Methylenetetrahydrofolate. 5,10-Methylenetetrahydrofolate + NADP+ <=> 5,10-Methenyltetrahydrofolate + NADPH (R01220, EC 1.5.1.5). Catalysed by methylenetetrahydrofolate dehydrogenase (NADP+) / methenyltetrahydrofolate cyclohydrolase: folD.
- (2R)-3-Sulfolactate <=> 3-Sulfopyruvate. (2R)-3-Sulfolactate + NAD+ <=> 3-Sulfopyruvate + NADH + H+ (R07136, EC 1.1.1.37). Catalysed by malate dehydrogenase: mdhC.
- L-Aspartate <=> 4-Phospho-L-aspartate. ATP + L-Aspartate <=> ADP + 4-Phospho-L-aspartate (R00480, EC 2.7.2.4). Catalysed by aspartate kinase: lysC (SW2_3671).
- 4-Phospho-L-aspartate <=> L-Aspartate 4-semialdehyde. L-Aspartate 4-semialdehyde + Orthophosphate + NADP+ <=> 4-Phospho-L-aspartate + NADPH + H+ (R02291, EC 1.2.1.11). Catalysed by aspartate-semialdehyde dehydrogenase: asd (SW2_3681).
- D-Fructose 6-phosphate <=> D-Fructose 1,6-bisphosphate. ATP + D-Fructose 6-phosphate <=> ADP + D-Fructose 1,6-bisphosphate (R00756, EC 2.7.1.11). Catalysed by 6-phosphofructokinase 1: pfkA (SW2_2061).
- Sulfite <=> Hydrogen sulfide. Hydrogen sulfide + 3 NADP+ + 3 H2O <=> Sulfite + 3 NADPH + 3 H+ (R00858, EC 1.8.1.2). Catalysed by sulfite reductase (NADPH) flavoprotein alpha-component: SW2_4431.
- Pyruvate <=> Phosphoenolpyruvate. ATP + Pyruvate <=> ADP + Phosphoenolpyruvate (R00200, EC 2.7.1.40). Catalysed by pyruvate kinase: pykF (SW2_3361).
- Pyruvate <=> Acetyl-CoA. Pyruvate + CoA + NAD+ <=> Acetyl-CoA + CO2 + NADH + H+ (R00209, EC 1.2.1.104). Catalysed by pyruvate dehydrogenase E1 component subunit alpha: pdhA (SW2_2471); pyruvate dehydrogenase E1 component subunit beta: pdhB (SW2_2481); dihydrolipoyl dehydrogenase: lpdA (SW2_5671); pyruvate dehydrogenase E2 component (dihydrolipoyllysine-residue acetyltransferase): pdhC (SW2_2491).
- Oxaloacetate <=> Phosphoenolpyruvate. GTP + Oxaloacetate <=> GDP + Phosphoenolpyruvate + CO2 (R00431, EC 4.1.1.32). Catalysed by phosphoenolpyruvate carboxykinase (GTP): pckA (SW2_7221).
- Oxaloacetate <=> Phosphoenolpyruvate. ITP + Oxaloacetate <=> IDP + Phosphoenolpyruvate + CO2 (R00726, EC 4.1.1.32). Catalysed by phosphoenolpyruvate carboxykinase (GTP): pckA.
- 2-Oxoglutarate <=> Succinyl-CoA. 2-Oxoglutarate + CoA + NAD+ <=> Succinyl-CoA + CO2 + NADH + H+ (R08549, EC 1.2.1.105). Catalysed by 2-oxoglutarate dehydrogenase E1 component: sucA (SW2_0551); dihydrolipoyl dehydrogenase: lpdA; 2-oxoglutarate dehydrogenase E2 component (dihydrolipoamide succinyltransferase): sucB (SW2_0561), sucB (SW2_4061).
- L-Glutamate <=> L-Glutamyl-tRNA(Glu). tRNA(Glu) + L-Glutamate + ATP <=> L-Glutamyl-tRNA(Glu) + Diphosphate + AMP (R05578, EC 6.1.1.17). Catalysed by glutamyl-tRNA synthetase: gltX (SW2_4541).
- L-Glutamyl-tRNA(Glu) <=> (S)-4-Amino-5-oxopentanoate. L-Glutamyl-tRNA(Glu) + NADPH + H+ <=> (S)-4-Amino-5-oxopentanoate + tRNA(Glu) + NADP+ (R04109, EC 1.2.1.70). Catalysed by glutamyl-tRNA reductase: hemA (SW2_6741).
- (S)-4-Amino-5-oxopentanoate <=> 5-Aminolevulinate. 5-Aminolevulinate <=> (S)-4-Amino-5-oxopentanoate (R02272, EC 5.4.3.8). Catalysed by glutamate-1-semialdehyde 2,1-aminomutase: hemL (SW2_2111).
- 5-Aminolevulinate <=> Porphobilinogen. 2 5-Aminolevulinate <=> Porphobilinogen + 2 H2O (R00036, EC 4.2.1.24). Catalysed by porphobilinogen synthase: hemB (SW2_6441).
- Porphobilinogen <=> Hydroxymethylbilane. 4 Porphobilinogen + H2O <=> Hydroxymethylbilane + 4 Ammonia (R00084, EC 2.5.1.61). Catalysed by hydroxymethylbilane synthase: hemC (SW2_3011).
- Hydroxymethylbilane <=> Uroporphyrinogen III. Hydroxymethylbilane <=> Uroporphyrinogen III + H2O (R03165, EC 4.2.1.75). Catalysed by uroporphyrinogen-III synthase: SW2_4411.
- D-Fructose 6-phosphate <=> D-Fructose 1,6-bisphosphate. Diphosphate + D-Fructose 6-phosphate <=> Orthophosphate + D-Fructose 1,6-bisphosphate (R00764, EC 2.7.1.90). Catalysed by diphosphate-dependent phosphofructokinase: pfkA_2 (SW2_2081).
- L-Serine <=> 5,10-Methylenetetrahydromethanopterin. L-Serine + 5,6,7,8-Tetrahydromethanopterin <=> 5,10-Methylenetetrahydromethanopterin + Glycine + H2O (R09099, EC 2.1.2.1). Catalysed by glycine hydroxymethyltransferase: glyA.
- 2-Phospho-D-glycerate <=> 3-Phospho-D-glycerate (R01518, EC 5.4.2.11). Catalysed by 2,3-bisphosphoglycerate-dependent phosphoglycerate mutase: pgmA (SW2_7341).
- alpha-D-Glucose 6-phosphate <=> beta-D-Fructose 6-phosphate (R02740, EC 5.3.1.9). Catalysed by glucose-6-phosphate isomerase: pgi.
- 4-Hydroxybenzoate <=> Phenol. 4-Hydroxybenzoate <=> Phenol + CO2 (R01238, EC 4.1.1.61). Catalysed by flavin prenyltransferase: SW2_2211; 4-hydroxybenzoate decarboxylase subunit C: SW2_0861.
- L-Aspartate 4-semialdehyde <=> (2S,4S)-4-Hydroxy-2,3,4,5-tetrahydrodipicolinate. L-Aspartate 4-semialdehyde + Pyruvate <=> (2S,4S)-4-Hydroxy-2,3,4,5-tetrahydrodipicolinate + H2O (R10147, EC 4.3.3.7). Catalysed by 4-hydroxy-tetrahydrodipicolinate synthase: dapA (SW2_3661).
- 3'-Phosphoadenylyl sulfate <=> Adenylyl sulfate. 3'-Phosphoadenylyl sulfate + H2O <=> Adenylyl sulfate + Orthophosphate (R00508, EC 3.1.3.7). Catalysed by 3'(2'), 5'-bisphosphate nucleotidase: cysQ (SW2_7861).
- D-Fructose 1-phosphate <=> Glycerone phosphate. D-Fructose 1-phosphate <=> Glycerone phosphate + D-Glyceraldehyde (R02568, EC 4.1.2.13). Catalysed by fructose-bisphosphate aldolase, class I: dhnA.
- LL-2,6-Diaminoheptanedioate <=> meso-2,6-Diaminoheptanedioate (R02735, EC 5.1.1.7). Catalysed by diaminopimelate epimerase: dapF (SW2_4381).
- 2,3,4,5-Tetrahydrodipicolinate <=> (2S,4S)-4-Hydroxy-2,3,4,5-tetrahydrodipicolinate. 2,3,4,5-Tetrahydrodipicolinate + NAD+ + H2O <=> (2S,4S)-4-Hydroxy-2,3,4,5-tetrahydrodipicolinate + NADH + H+ (R04198, EC 1.17.1.8). Catalysed by 4-hydroxy-tetrahydrodipicolinate reductase: dapB (SW2_3691).
- 2,3,4,5-Tetrahydrodipicolinate <=> (2S,4S)-4-Hydroxy-2,3,4,5-tetrahydrodipicolinate. 2,3,4,5-Tetrahydrodipicolinate + NADP+ + H2O <=> (2S,4S)-4-Hydroxy-2,3,4,5-tetrahydrodipicolinate + NADPH + H+ (R04199, EC 1.17.1.8). Catalysed by 4-hydroxy-tetrahydrodipicolinate reductase: dapB.

Modules complete in this genome:
- Pentose phosphate pathway (Pentose phosphate cycle) (M00004)
- Pentose phosphate pathway, oxidative phase, glucose-6P => ribulose-5P (M00006)
- Pentose phosphate pathway, non-oxidative phase, fructose-6P => ribose-5P (M00007)
